One subsystem of AGORA2 Streptococcus agalactiae ZQ0910, a genome-scale metabolic model of Streptococcus agalactiae ZQ0910, version 2.01: 4 reactions and 1 gene.

1. GD1b synthase
   CMP-N-acetyl-beta-neuraminate(2-) + ganglioside GM1 ⇌ CMP + GD1b + H+  (cytosol)
   Genes: WY5_RS113135

2. GD2 synthase
   N-Acetyl-D-galactosaminyl-1,4-beta-N-acetylneuraminyl-2,3-alpha-D- galactosyl-1,4-beta-D-glucosylceramide + CMP-N-acetyl-beta-neuraminate(2-) ⇌ CMP + GD2 + H+  (cytosol)
   Genes: WY5_RS113135

3. GQ1 synthase
   CMP-N-acetyl-beta-neuraminate(2-) + GT1a ⇌ CMP + GQ1 + H+  (cytosol)
   Genes: WY5_RS113135

4. GT1b synthase
   CMP-N-acetyl-beta-neuraminate(2-) + N-acetylneuraminosyl-D-galactosyl-N-acetyl-D-galactosaminyl-(N-acetylneuraminosyl)-D-galactosyl-D-glucosylceramide dianion ⇌ CMP + GT1b + H+  (cytosol)
   Genes: WY5_RS113135

Subsystem: O-glycan degradation